Valine, leucine, and isoleucine metabolism in Staphylococcus aureus subsp aureus VRS11a
Subsystem of AGORA2 Staphylococcus aureus subsp aureus VRS11a, a genome-scale metabolic model of Staphylococcus aureus subsp aureus VRS11a, version 2.01. It holds 33 reactions and 26 genes.

1. (S)-2-methylbutanoyl-CoA:enzyme N6-(dihydrolipoyl)lysine S-(2-methylbutanoyl)transferase, EC 2.3.1.168
   2-methylbutanoyl-CoA(4-) + dihydrolipoamide ⇌ S-(2-Methylbutanoyl)-dihydrolipoamide + CoA  (cytosol)
   Genes: MQU_RS12825
   MetaNetX MNXR80058

2. 3-methylbutanoyl-CoA:enzyme N6-(dihydrolipoyl)lysine, EC 2.3.1.168
   dihydrolipoamide + Isovaleryl-CoA ⇌ S-(2-Methylbutanoyl)-dihydrolipoamide + CoA  (cytosol)
   Genes: MQU_RS12825
   MetaNetX MNXR80105

3. LPAMMBT2, EC 1.2.4.4
   2-Methyl-1-hydroxybutyl-TPP + lipoamide ⇌ S-(2-Methylbutanoyl)-dihydrolipoamide + Thiamine diphosphate  (cytosol)
   Genes: MQU_RS12830 and MQU_RS12835
   MetaNetX MNXR80309

4. Branched-chain alpha-keto acid dehydrogenase, E1 component, beta subunit (EC 1.2.4.4)
   3-methyl-2-oxobutanoate + H+ + Thiamine diphosphate → 2-Methyl-1-hydroxypropyl-TPP + CO2  (cytosol)
   Genes: MQU_RS12830 and MQU_RS12835
   MetaNetX MNXR75110

5. LPAMMPT, EC 1.2.4.4
   2-Methyl-1-hydroxypropyl-TPP + lipoamide ⇌ S-(2-Methylpropanoyl)-dihydrolipoamide + Thiamine diphosphate  (cytosol)
   Genes: MQU_RS12835 and MQU_RS12830
   MetaNetX MNXR80306

6. 2-methylpropanoyl-coa[c]:enzyme N6-(dihydrolipoyl)lysine, EC 2.3.1.168
   dihydrolipoamide + isobutyryl-CoA(4-) ⇌ S-(2-Methylpropanoyl)-dihydrolipoamide + CoA  (cytosol)
   Genes: MQU_RS12825
   MetaNetX MNXR79575

7. 3 methyl 2 oxopentanoate decarboxylase, EC 1.2.4.4
   3-methyl-2-oxopentanoate + H+ + Thiamine diphosphate → 2-Methyl-1-hydroxybutyl-TPP + CO2  (cytosol)
   Genes: MQU_RS12830 and MQU_RS12835
   MetaNetX MNXR80308

8. 4-methyl-2-oxopentanoate decarboxylase, EC 1.2.4.4
   4-methyl-2-oxopentanoate + H+ + Thiamine diphosphate → 3-Methyl-1-hydroxybutyl-TPP + CO2  (cytosol)
   Genes: MQU_RS12830 and MQU_RS12835
   MetaNetX MNXR75112

9. LPAMMBT, EC 1.2.4.4
   3-Methyl-1-hydroxybutyl-TPP + lipoamide ⇌ S-(3-Methylbutanoyl)-dihydrolipoamide + Thiamine diphosphate  (cytosol)
   Genes: MQU_RS12830 and MQU_RS12835
   MetaNetX MNXR80307

10. (S)-2-Aceto-2-hydroxybutanoate pyruvate-lyase (carboxylating), EC 2.2.1.6
   2-Oxobutanoate + Hydroxy ethyl Thiamin diphosphate ⇌ (S)-2-Aceto-2-hydroxybutanoate + Thiamine diphosphate  (cytosol)
   Genes: 1116224.3.1978_6.peg or 1116224.3.1979_7.peg
   MetaNetX MNXR79679

11. (S)-2-Aceto-2-hydroxybutanoate isomerase, EC 1.1.1.86, 5.4.99.3
   (S)-2-Aceto-2-hydroxybutanoate ⇌ (R)-3-Hydroxy-3-methyl-2-oxopentanoate  (cytosol)
   Genes: MQU_RS15500
   MetaNetX MNXR76597

12. (R)-2,3-Dihydroxy-3-methylpentanoate:NADP+ oxidoreductase, EC 1.1.1.86
   (R)-2,3-Dihydroxy-3-methylpentanoate + NADP+ ⇌ (R)-3-Hydroxy-3-methyl-2-oxopentanoate + H+ + NADPH  (cytosol)
   Genes: MQU_RS15500
   MetaNetX MNXR83171

13. ketol-acid reductoisomerase (2-Acetolactate), EC 1.1.1.86
   (S)-2-Aceto-2-hydroxybutanoate + H+ + NADPH ⇌ (R)-2,3-Dihydroxy-3-methylpentanoate + NADP+  (cytosol)
   Genes: 1116224.3.1980.peg

14. Dihydroxy-acid dehydratase (2,3-dihydroxy-3-methylpentanoate), EC 4.2.1.9
   (R)-2,3-Dihydroxy-3-methylpentanoate → 3-methyl-2-oxopentanoate + H2O  (cytosol)
   Genes: 1116224.3.1977.peg
   MetaNetX MNXR79704

15. Isoleucine Transaminase, EC 2.6.1.42
   2-Oxoglutarate + L-isoleucine ⇌ 3-methyl-2-oxopentanoate + L-glutamate  (cytosol)
   Genes: 1116224.3.538_18.peg
   Rhea 24804; KEGG R02199; MetaNetX MNXR96228

16. Leucine Transaminase, EC 2.6.1.42, 2.6.1.6, 2.6.1.67
   2-Oxoglutarate + L-leucine ⇌ 4-methyl-2-oxopentanoate + L-glutamate  (cytosol)
   Genes: 1116224.3.538_18.peg
   Rhea 18324; KEGG R01090; MetaNetX MNXR96229

17. Valine Transaminase, EC 2.6.1.42, 2.6.1.6
   2-Oxoglutarate + L-valine ⇌ 3-methyl-2-oxobutanoate + L-glutamate  (cytosol)
   Genes: 1116224.3.538_18.peg
   KEGG R01214; MetaNetX MNXR96230

18. 3-methyl-2-oxobutanoate synthase, EC 2.3.3.13, 4.1.3.12
   3-Carboxy-3-hydroxy-4-methylpentanoate + CoA + H+ ⇌ 3-methyl-2-oxobutanoate + Acetyl-CoA + H2O  (cytosol)
   Genes: 1116224.3.1981.peg
   MetaNetX MNXR3135

19. pyruvatethiamin diphosphate acetaldehydetransferase, EC 2.2.1.6
   H+ + Pyruvate + Thiamine diphosphate → CO2 + Hydroxy ethyl Thiamin diphosphate  (cytosol)
   Genes: MQU_RS06475 or (MQU_RS15490 and MQU_RS15495) or MQU_RS16285 or (MQU_RS10735 and MQU_RS10730)
   MetaNetX MNXR73600

20. 2-Acetolactate pyruvate-lyase (carboxylating), EC 2.2.1.6
   (S)-2-Acetolactate + Thiamine diphosphate ⇌ Hydroxy ethyl Thiamin diphosphate + Pyruvate  (cytosol)
   Genes: 1116224.3.1978_6.peg or 1116224.3.1979_7.peg
   MetaNetX MNXR70454

21. Lipoamide synthase, EC 1.2.4.1
   S-Acetyldihydrolipoamide + Thiamine diphosphate → Hydroxy ethyl Thiamin diphosphate + lipoamide  (cytosol)
   Genes: MQU_RS10735 and MQU_RS10730
   MetaNetX MNXR79609

22. (S)-2-methylbutanoyl-CoA:oxygen 2,3-oxidoreductase, EC 1.3.8.1
   2 2-methylbutanoyl-CoA(4-) + O2 → 2 2-methylcrotonoyl-CoA(4-) + 2 H2O  (cytosol)
   Genes: MQU_RS06410 or MQU_RS16650
   MetaNetX MNXR79601

23. dihydroxy-acid dehydratase (2,3-dihydroxy-3-methylbutanoate), EC 4.2.1.9
   (R)-2,3-Dihydroxy-3-methylbutanoate → 3-methyl-2-oxobutanoate + H2O  (cytosol)
   Genes: 1116224.3.1977.peg
   MetaNetX MNXR68691

24. 3 hydroxyisobutyrate dehydrogenase, EC 1.1.1.31
   3-hydroxy-2-methylpropanoate + NAD+ → 2-methyl-3-oxopropanoate + H+ + NADH  (cytosol)
   Genes: MQU_RS16955 or MQU_RS06685
   MetaNetX MNXR2960

25. (2R,3S)-3-methylmalate:NAD+ oxidoreductase
   D-erythro-3-Methylmalate + NAD+ → 2-Oxobutanoate + CO2 + NADH  (cytosol)
   Genes: 1116224.3.1982.peg

26. 3-isopropylmalate dehydrogenase (EC 1.1.1.85)
   3-Carboxy-2-hydroxy-4-methylpentanoate + NAD+ ⇌ 3-Carboxy-4-methyl-2-oxopentanoate + H+ + NADH  (cytosol)
   Genes: 1116224.3.1982.peg
   MetaNetX MNXR3132

27. 2-Oxo-4-methyl-3-carboxypentanoate decarboxylation, EC 1.1.1.85
   3-Carboxy-4-methyl-2-oxopentanoate + H+ → 4-methyl-2-oxopentanoate + CO2  (cytosol)
   MetaNetX MNXR3962

28. 3-isopropylmalate dehydratase, EC 4.2.1.33
   3-Carboxy-2-hydroxy-4-methylpentanoate ⇌ 2-Isopropylmaleate + H2O  (cytosol)
   Genes: 1116224.3.1983_15.peg or 1116224.3.1984_16.peg
   MetaNetX MNXR3134

29. 2-isopropylmalate hydratase, EC 4.2.1.33
   2-Isopropylmaleate + H2O ⇌ 3-Carboxy-3-hydroxy-4-methylpentanoate  (cytosol)
   Genes: 1116224.3.1983_15.peg or 1116224.3.1984_16.peg
   MetaNetX MNXR3133

30. ketol-acid reductoisomerase (2,3-dihydroxy-3-methylbutanoate), EC 1.1.1.86
   (R)-2,3-Dihydroxy-3-methylbutanoate + NADP+ ⇌ (S)-2-Acetolactate + H+ + NADPH  (cytosol)
   Genes: 1116224.3.1980.peg
   MetaNetX MNXR69294

31. (S)-2-Acetolactate isomerase, EC 5.4.99.3, 1.1.1.86
   (S)-2-Acetolactate ⇌ 2-Oxo-3-hydroxyisovalerate  (cytosol)
   Genes: 1116224.3.1980.peg
   MetaNetX MNXR74397

32. ketol-acid reductoisomerase (2,3-dihydroxy-3-methylbutanoate), EC 1.1.1.86
   (R)-2,3-Dihydroxy-3-methylbutanoate + NADP+ ⇌ 2-Oxo-3-hydroxyisovalerate + H+ + NADPH  (cytosol)
   Genes: 1116224.3.1980.peg
   MetaNetX MNXR74267

33. 2-Methylacetyl-CoA thiolase, EC 2.3.1.16
   2-methylacetoacetyl-CoA(4-) + CoA → Acetyl-CoA + Propanoyl-CoA  (cytosol)
   Genes: MQU_RS07280 or MQU_RS06680 or MQU_RS08315
   MetaNetX MNXR342

Genes: MQU_RS15500, MQU_RS12825, MQU_RS12830, MQU_RS12835, 1116224.3.1981.peg, 1116224.3.1978_6.peg, 1116224.3.1979_7.peg, MQU_RS06475, MQU_RS15490, MQU_RS15495, MQU_RS16285, MQU_RS10735, MQU_RS10730, MQU_RS06410, MQU_RS16650, 1116224.3.1980.peg, 1116224.3.1977.peg, MQU_RS16955, MQU_RS06685, 1116224.3.538_18.peg, 1116224.3.1982.peg, 1116224.3.1983_15.peg, 1116224.3.1984_16.peg, MQU_RS07280, MQU_RS06680, MQU_RS08315